One subsystem of AGORA2 Streptococcus agalactiae GB00018, a genome-scale metabolic model of Streptococcus agalactiae GB00018, version 2.01: 3 reactions and 5 genes.

reaction | equation | compartment | EC | gene rule | PMID
geranial:NAD+ oxidoreductase | H2O + NAD+ + trans-Citral <=> Geranic acid + 2 H+ + NADH | cytosol | - | WP_000542452.1 or SAG0304_RS110575 | -
3-hydroxy-5-methylhex-4-enoyl-CoA:NAD+ oxidoreductase | 3-Hydroxy-5-methylhex-4-enoyl-CoA + NAD+ <=> 5-Methyl-3-oxo-4-hexenoyl-CoA + H+ + NADH | cytosol | - | SAG0304_RS113925 | -
3-hydroxy-3-(4-methylpent-3-en-1-yl)glutaryl-CoA acetate-lyase | 3-Hydroxy-3-(4-methylpent-3-en-1-yl)glutaryl-CoA <=> 7-Methyl-3-oxo-6-octenoyl-CoA + Acetate | cytosol | - | SAG0304_RS116155 or WP_000654093.1 | -

Subsystem: Geraniol degradation